Glycine, serine and threonine metabolism in Rhodobacter sphaeroides (strain ATCC 17029 / ATH 2.4.9)
Subsystem of Path2Models BMID000000141445, a genome-scale metabolic model of Rhodobacter sphaeroides (strain ATCC 17029 / ATH 2.4.9). It holds 44 reactions and 78 genes.
The model assigns no subsystems; reactions are grouped by the KEGG pathway of their KEGG reaction, so a group may be only a fragment of its pathway. Arrows are two-way because the pipeline did not curate directions.

- ATP + L-aspartate(1-) ⇌ 4-phosphonato-L-aspartic acid(2-) + ADP in the intracellular. ATP:L-aspartate 4-phosphotransferase (EC 2.7.2.4), encoded by Rsph17029_0498 or MetaCyc_GHC8_509_MONOMER.
- H(+) + 4-phosphonato-L-aspartic acid(2-) + NADPH ⇌ L-aspartate 4-semialdehyde + NADP(+) + phosphate in the intracellular. L-Aspartate-4-semialdehyde:NADP+ oxidoreductase (phosphorylating) (EC 1.2.1.11), encoded by Rsph17029_0044 or MetaCyc_GHC8_44_MONOMER.
- H(+) + NADH(2-) + L-aspartate 4-semialdehyde ⇌ L-homoserine zwitterion + NAD(+) in the intracellular. L-Homoserine:NAD+ oxidoreductase (EC 1.1.1.3), encoded by Rsph17029_2057.
- H(+) + L-aspartate 4-semialdehyde + NADPH ⇌ L-homoserine zwitterion + NADP(+) in the intracellular. L-homoserine:NADP+ oxidoreductase (EC 1.1.1.3), encoded by Rsph17029_2057 or MetaCyc_GHC8_2090_MONOMER.
- H(+) + O-phosphonato-L-homoserine(2-) + ADP ⇌ ATP + L-homoserine zwitterion in the intracellular. ATP:L-homoserine O-phosphotransferase (EC 2.7.1.39), no gene assigned.
- H2O + betaine aldehyde + NADP(+) ⇌ 2 H(+) + betaine + NADPH in the intracellular. p-Cumic alcohol:NADP+ oxidoreductase (EC 1.2.1.8), encoded by Rsph17029_0855.
- H2O + betaine aldehyde + NAD(+) ⇌ 2 H(+) + NADH(2-) + betaine in the intracellular. p-cumic alcohol:NAD+ oxidoreductase (EC 1.2.1.3, 1.2.1.8), encoded by Rsph17029_0855 or MetaCyc_GHC8_3221_MONOMER or MetaCyc_GHC8_3519_MONOMER or MetaCyc_GHC8_872_MONOMER.
- homocysteine zwitterion + betaine ⇌ N,N-dimethylglycine zwitterion + L-methionine zwitterion in the intracellular. Trimethylaminoacetate:L-homosysteine S-methyltransferase (EC 2.1.1.5), encoded by Rsph17029_0797 or Rsph17029_0799 or Rsph17029_1410 or Rsph17029_2997 or Rsph17029_2998.
- H2O + Electron-transferring flavoprotein + N,N-dimethylglycine zwitterion ⇌ a reduced electron-transfer flavoprotein + sarcosine + formaldehyde in the intracellular. N,N-dimethylglycine:electron-transfer flavoprotein oxidoreductase (demethylating) (EC 1.5.8.4), encoded by Rsph17029_3249.
- H2O + Electron-transferring flavoprotein + sarcosine ⇌ a reduced electron-transfer flavoprotein + glycine + formaldehyde in the intracellular. sarcosine:electron-transfer flavoprotein oxidoreductase (demethylating) (EC 1.5.8.3), encoded by Rsph17029_1344 or Rsph17029_1346 or Rsph17029_1347 or Rsph17029_1348.
- H2O + sarcosine + dioxygen ⇌ hydrogen peroxide + glycine + formaldehyde in the intracellular. sarcosine:oxygen oxidoreductase (demethylating) (EC 1.5.3.1), encoded by Rsph17029_1344 or Rsph17029_1346 or Rsph17029_1347 or Rsph17029_1348 or MetaCyc_GHC8_1365_MONOMER or MetaCyc_GHC8_1368_MONOMER or MetaCyc_GHC8_1369_MONOMER.
- L-serine + glyoxylate ⇌ glycine + 3-hydroxypyruvate in the intracellular. L-Serine:glyoxylate aminotransferase (EC 2.6.1.45), encoded by Rsph17029_1888 or Rsph17029_2481 or MetaCyc_GHC8_1921_MONOMER.
- glycine + acetaldehyde ⇌ L-allothreonine zwitterion in the intracellular. L-Allothreonine acetaldehyde-lyase (EC 4.1.2.48, 4.1.2.49, 4.1.2.5), encoded by Rsph17029_0097 or Rsph17029_0977.
- (6R)-5,10-methylenetetrahydrofolate + H2O + glycine ⇌ L-serine + (6S)-5,6,7,8-tetrahydrofolate in the intracellular. 5,10-Methylenetetrahydrofolate:glycine hydroxymethyltransferase (EC 2.1.2.1), encoded by Rsph17029_2481 or Rsph17029_0868 or MetaCyc_GHC8_2520_MONOMER.
- pyruvate + L-serine ⇌ L-alanine zwitterion + 3-hydroxypyruvate in the intracellular. L-Serine:pyruvate aminotransferase (EC 2.6.1.51), encoded by Rsph17029_1888.
- H(+) + NADH(2-) + 3-hydroxypyruvate ⇌ D-glycerate + NAD(+) in the intracellular. D-Glycerate:NAD+ 2-oxidoreductase (EC 1.1.1.26, 1.1.1.29, 1.1.1.79, 1.1.1.81), encoded by Rsph17029_3087 or Rsph17029_3797 or Rsph17029_0987.
- H(+) + 3-hydroxypyruvate + NADPH ⇌ D-glycerate + NADP(+) in the intracellular. D-Glycerate:NADP+ 2-oxidoreductase (EC 1.1.1.79, 1.1.1.81, 1.1.1.92), encoded by Rsph17029_3087 or Rsph17029_3797 or Rsph17029_0987 or MetaCyc_GHC8_3864_MONOMER.
- H(+) + 2-phospho-D-glycerate + ADP ⇌ D-glycerate + ATP in the intracellular. ATP:(R)-glycerate 2-phosphotransferase (EC 2.7.1.165, 2.7.1.31), encoded by MetaCyc_GHC8_3864_MONOMER.
- H(+) + betaine aldehyde + NADPH ⇌ NADP(+) + choline in the intracellular. R08558 (EC 1.1.1.-, 1.1.1.1), encoded by Rsph17029_0856.
- choline + an oxidized electron acceptor ⇌ AH2 + betaine aldehyde in the intracellular. choline:acceptor 1-oxidoreductase (EC 1.1.99.1), encoded by Rsph17029_0856 or MetaCyc_GHC8_873_MONOMER.
- H(+) + NADH(2-) + betaine aldehyde ⇌ NAD(+) + choline in the intracellular. R08557 (EC 1.1.1.-, 1.1.1.1, 1.1.99.1), encoded by Rsph17029_0856.
- H(+) + NADH(2-) + 3-phospho-hydroxypyruvate ⇌ 3-phospho-D-glycerate + NAD(+) in the intracellular. 3-Phospho-D-glycerate:NAD+ 2-oxidoreductase (EC 1.1.1.95), encoded by Rsph17029_0020 or Rsph17029_3052 or Rsph17029_3092 or MetaCyc_GHC8_20_MONOMER.
- 3-phospho-D-glycerate ⇌ 2-phospho-D-glycerate in the intracellular. 2-Phospho-D-glycerate 2,3-phosphomutase (EC 5.4.2.1, 5.4.2.4), encoded by Rsph17029_2593 or MetaCyc_GHC8_2290_MONOMER or MetaCyc_GHC8_2633_MONOMER.
- 2 H(+) + NADH(2-) + L-2-amino-3-oxobutanoate ⇌ L-threonine zwitterion + NAD(+) in the intracellular. L-threonine:NAD+ oxidoreductase (EC 1.1.1.103), encoded by Rsph17029_1037 or MetaCyc_GHC8_1057_MONOMER.
- H(+) + NADH(2-) + lipoylprotein ⇌ dihydrolipoylprotein + NAD(+) in the intracellular. dihydrolipoylprotein:NAD+ oxidoreductase (EC 1.8.1.4), encoded by Rsph17029_1614 or Rsph17029_2622.
- NH4(+) + dihydrolipoylprotein + (6R)-5,10-methylenetetrahydrofolate ⇌ (6S)-5,6,7,8-tetrahydrofolate + S(8)-aminomethyldihydrolipoylprotein in the intracellular. S-aminomethyldihydrolipoylprotein:(6S)-tetrahydrofolate aminomethyltransferase (ammonia-forming) (EC 2.1.2.10), encoded by Rsph17029_0868 or Rsph17029_2481.
- CO(2) + S(8)-aminomethyldihydrolipoylprotein ⇌ glycine + lipoylprotein in the intracellular. glycine:lipoylprotein oxidoreductase (decarboxylating and acceptor-aminomethylating) (EC 1.4.4.2), encoded by Rsph17029_0870.
- glycine + acetaldehyde ⇌ L-threonine zwitterion in the intracellular. L-threonine acetaldehyde-lyase (glycine-forming) (EC 4.1.2.48, 4.1.2.5), encoded by Rsph17029_0097 or Rsph17029_0977 or MetaCyc_GHC8_103_MONOMER or MetaCyc_GHC8_996_MONOMER.
- NH4(+) + 2-oxobutanoate ⇌ L-threonine zwitterion in the intracellular. L-threonine ammonia-lyase (2-oxobutanoate-forming) (EC 4.3.1.19), encoded by Rsph17029_0926 or Rsph17029_2872 or MetaCyc_GHC8_2916_MONOMER.
- O-phosphonato-L-homoserine(2-) + H2O ⇌ L-threonine zwitterion + phosphate in the intracellular. O-phospho-L-homoserine phosphate-lyase (adding water;L-threonine-forming) (EC 4.2.3.1, 4.2.99.2), encoded by Rsph17029_0480 or MetaCyc_GHC8_491_MONOMER.
- H(+) + CoA + L-2-amino-3-oxobutanoate ⇌ acetyl-CoA(4-) + glycine in the intracellular. Acetyl-CoA:glycine C-acetyltransferase (EC 2.3.1.29, 2.3.1.37), encoded by Rsph17029_1036 or MetaCyc_GHC8_1056_MONOMER.
- H(+) + glycine + succinyl-CoA(5-) ⇌ CoA + CO(2) + 5-aminolevulinate in the intracellular. succinyl-CoA:glycine C-succinyltransferase (decarboxylating) (EC 2.3.1.37), encoded by Rsph17029_1630 or Rsph17029_3755.
- 2-oxoglutarate + glycine ⇌ glyoxylate + L-glutamate in the intracellular. Glycine:2-oxoglutarate aminotransferase (EC 2.6.1.4, 2.6.1.44), encoded by Rsph17029_1888.
- 2-oxoglutarate + O-phospho-L-serine ⇌ 3-phospho-hydroxypyruvate + L-glutamate in the intracellular. 3-Phosphoserine:2-oxoglutarate aminotransferase (EC 2.6.1.52), encoded by Rsph17029_0019 or MetaCyc_GHC8_19_MONOMER.
- H2O + 2 ferricytochrome c + glycine ⇌ 2 H(+) + NH4(+) + 2 ferrocytochrome c + glyoxylate in the intracellular. Glycine:ferricytochrome-c oxidoreductase (deaminating) (EC 1.4.2.1), encoded by Rsph17029_1888.
- H2O + glycine + dioxygen ⇌ NH4(+) + hydrogen peroxide + glyoxylate in the intracellular. glycine:oxygen oxidoreductase (deaminating) (EC 1.4.3.19, 1.4.3.3), encoded by Rsph17029_1888.
- NH4(+) + pyruvate ⇌ L-serine in the intracellular. L-serine ammonia-lyase (EC 4.2.1.13, 4.3.1.15, 4.3.1.17, 4.3.1.19), encoded by Rsph17029_2005 or Rsph17029_0926 or Rsph17029_2872 or MetaCyc_GHC8_2038_MONOMER.
- H2O + O-phospho-L-serine ⇌ L-serine + phosphate in the intracellular. O-phospho-L-serine phosphohydrolase (EC 3.1.3.2, 3.1.3.26, 3.1.3.3, 3.1.3.8), encoded by Rsph17029_0018 or MetaCyc_GHC8_18_MONOMER.
- H(+) + CMP + 3-sn-phosphatidyl-L-serine ⇌ a CDP-diacylglycerol + L-serine in the intracellular. CDP-diacylglycerol:L-serine 3-phosphatidyltransferase (EC 2.7.8.8), encoded by Rsph17029_2375 or MetaCyc_GHC8_2413_MONOMER.
- H2O + D-glyceraldehyde 3-phosphate + L-tryptophan zwitterion ⇌ L-serine + (1S,2R)-1-C-(indol-3-yl)glycerol 3-phosphate(2-) in the intracellular. L-serine hydro-lyase [adding 1-C-(indol-3-yl)glycerol 3-phosphate; L-tryptophan and glyceraldehyde-3-phosphate-forming] (EC 4.2.1.20), encoded by Rsph17029_0165 or Rsph17029_2489 or Rsph17029_3270 or MetaCyc_GHC8_3314_MONOMER or MetaCyc_GHC8_172_MONOMER or MetaCyc_GHC8_2528_MONOMER.
- H2O + L-cystathionine dizwitterion ⇌ homocysteine zwitterion + L-serine in the intracellular. L-serine hydro-lyase (adding homocysteine; L-cystathionine-forming) (EC 4.2.1.22), encoded by MetaCyc_GHC8_837_MONOMER or MetaCyc_GHC8_2814_MONOMER.
- NH4(+) + hydrogen peroxide + methylglyoxal ⇌ ammonioacetone + H2O + dioxygen in the intracellular. aminoacetone:oxygen oxidoreductase(deaminating) (EC 1.4.3.21, 1.4.3.4), no gene assigned.
- H2O + L-cystathionine dizwitterion ⇌ NH4(+) + 2-oxobutanoate + L-cysteine zwitterion in the intracellular. L-cystathionine cysteine-lyase (deaminating; 2-oxobutanoate-forming) (EC 4.4.1.1), encoded by MetaCyc_GHC8_1585_MONOMER.
- H2O + creatine zwitterion ⇌ urea + sarcosine in the intracellular. Creatine amidinohydrolase (EC 3.5.3.3), encoded by Rsph17029_0398 or MetaCyc_GHC8_3134_MONOMER.